A KEGG organism pathway
Organism: Caballeronia sp. NK8 (Prokaryotes > Bacteria > Betaproteobacteria > Caballeronia)
The steps and any description are KEGG's general ones. This genome's genes are matched to them by orthology.

[Genes]
- NK8_57930: SUMF1/EgtB/PvdO family nonheme iron enzyme [K13444; EC 1.8.3.7]
- NK8_59950: SUMF1/EgtB/PvdO family nonheme iron enzyme [K13444; EC 1.8.3.7]
- NK8_53500: DUF1211 domain-containing protein [K24915]
- NK8_14060: carbohydate-binding domain-containing protein [K12373; EC 3.2.1.52]
- NK8_55780: glycoside hydrolase family 2 protein [K01192; EC 3.2.1.25]

This pathway is Lysosome - Caballeronia sp. NK8.
KEGG pathway cabk04142
Class: Cellular Processes > Transport and catabolism
